A KEGG organism pathway
Organism: Saccharolobus islandicus HVE10/4 (Prokaryotes > Archaea > Thermoproteota > Saccharolobus)
Genes are placed on KEGG's reference pathway by orthology. The organism may not use every step.

Genes
- SiH_1389: SecY protein [K03076]
- SiH_1733: signal recognition particle-docking protein FtsY [K03110]
- SiH_1197: GTP-binding signal recognition particle SRP54, G-domain [K03106; EC 3.6.5.4]
- SiH_1597: sec-independent translocation protein mttA/Hcf106 [K03116]
- SiH_1598: twin-arginine translocation protein, TatA/E family subunit [K03116]
- SiH_2200: twin-arginine translocation protein, TatA/E family subunit [K03116]
- SiH_1596: Sec-independent protein translocase, TatC subunit [K03118]
- SiH_2199: Sec-independent periplasmic protein translocase [K03118]

Name of this pathway: Bacterial secretion system - Saccharolobus islandicus HVE10/4
KEGG pathway sih03070
Class: Environmental Information Processing > Membrane transport
